ROS detoxification in Homo sapiens
Subsystem of Generic genome-scale metabolic model of Homo sapiens (saracardoso/Metabolic_Models), a genome-scale metabolic model of Homo sapiens. It holds 10 reactions and 4 genes.

- 2 H+ + 2 O2- => H2O2 + O2 in the cytosol. HMR_3960 (EC 1.15.1.1), encoded by SOD3 or SOD2 or SOD1 or SOD2. PMID 17603022, 6240978, 7876265.
- 2 H2O2 => 2 H2O + O2 in the cytosol. HMR_3980 (EC 1.11.1.6), encoded by CAT. PMID 12054464, 1657986.
- 2 H2O2 => 2 H2O + O2 in the mitochondria. HMR_3982 (EC 1.11.1.6), encoded by CAT. PMID 12054464, 1657986.
- bilirubin + bilirubin-bisglucuronoside => 2 bilirubin-monoglucuronoside in the endoplasmic reticulum. HMR_4767 (EC 2.4.1.95), no gene assigned.
- hydroxide <=> hydroxyl radical in the cytosol. HMR_6608, no gene assigned.
- 2 H+ + 2 O2- => H2O2 + O2 in the extracellular. HMR_8409 (EC 1.15.1.1), encoded by SOD3.
- 2 H+ + 2 O2- => H2O2 + O2 in the mitochondria. HMR_8410 (EC 1.15.1.1), encoded by SOD2 or SOD2.
- 2 H+ + 2 O2- => H2O2 + O2 in the nucleus. HMR_8413 (EC 1.15.1.1), encoded by SOD1.
- 2 H+ + 2 O2- => H2O2 + O2 in the peroxisome. HMR_8415 (EC 1.15.1.1), encoded by SOD1.
- 2 H2O2 => 2 H2O + O2 in the endoplasmic reticulum. Catalase, no gene assigned.

Genes: SOD3, SOD2, SOD1, CAT